Model Exported from COBRA Toolbox (hongzhonglu/yeast_GEM_multi_omics_analysis): Biosynthesis of unsaturated fatty acids
Organism: Saccharomyces cerevisiae S288C
29 reactions and 6 genes.

- H+ + 3-oxotetradecanoyl-CoA + NADPH => NADP(+) + (S)-3-hydroxytetradecanoyl-CoA in the cytoplasm. B-ketoacyl-CoA reductase ((S)-3-hydroxytetradecanoyl-CoA), encoded by IFA38.
- (S)-3-hydroxytetradecanoyl-CoA <=> H2O + trans-tetradec-2-enoyl-CoA in the cytoplasm. B-hydroxyacyl-CoA dehydratase (trans-tetradec-2-enoyl-CoA), encoded by PHS1.
- H+ + NADPH + trans-tetradec-2-enoyl-CoA => myristoyl-CoA + NADP(+) in the cytoplasm. trans-2-enoyl-CoA reductase (n-C14:0CoA), encoded by TSC13.
- H+ + 3-oxopalmitoyl-CoA + NADPH => NADP(+) + (S)-3-hydroxypalmitoyl-CoA in the cytoplasm. B-ketoacyl-CoA reductase ((S)-3-hydroxypalmitoyl-CoA), encoded by IFA38.
- (S)-3-hydroxypalmitoyl-CoA <=> H2O + trans-hexadec-2-enoyl-CoA in the cytoplasm. B-hydroxyacyl-CoA dehydratase (trans-hexadec-2-enoyl-CoA), encoded by PHS1.
- H+ + NADPH + trans-hexadec-2-enoyl-CoA => palmitoyl-CoA + NADP(+) in the cytoplasm. trans-2-enoyl-CoA reductase (n-C16:0CoA), encoded by TSC13.
- malonyl-CoA + H+ + palmitoyl-CoA => carbon dioxide + coenzyme A + 3-oxooctadecanoyl-CoA in the cytoplasm. elongase II (3-oxooctadecanoyl-CoA), encoded by ELO2.
- H+ + 3-oxooctadecanoyl-CoA + NADPH => NADP(+) + 3-hydroxyoctadecanoyl-CoA in the cytoplasm. B-ketoacyl-CoA reductase (3-hydroxyoctadecanoyl-CoA), encoded by IFA38.
- 3-hydroxyoctadecanoyl-CoA <=> H2O + trans-octadec-2-enoyl-CoA in the cytoplasm. B-hydroxyacyl-CoA dehydratase (trans-octadec-2-enoyl-CoA), encoded by PHS1.
- H+ + NADPH + trans-octadec-2-enoyl-CoA => stearoyl-CoA + NADP(+) in the cytoplasm. trans-2-enoyl-CoA reductase (n-C18:0CoA), encoded by TSC13.
- malonyl-CoA + H+ + stearoyl-CoA => carbon dioxide + coenzyme A + 3-oxoicosanoyl-CoA in the cytoplasm. elongase II or III (3-oxoicosanoyl-CoA), encoded by ELO2 or ELO3.
- H+ + 3-oxoicosanoyl-CoA + NADPH => NADP(+) + 3-hydroxyicosanoyl-CoA in the cytoplasm. B-ketoacyl-CoA reductase (3-hydroxyicosanoyl-CoA), encoded by IFA38.
- 3-hydroxyicosanoyl-CoA <=> H2O + trans-icos-2-enoyl-CoA in the cytoplasm. B-hydroxyacyl-CoA dehydratase (trans-icos-2-enoyl-CoA), encoded by PHS1.
- H+ + NADPH + trans-icos-2-enoyl-CoA => icosanoyl-CoA + NADP(+) in the cytoplasm. trans-2-enoyl-CoA reductase (n-C20:0CoA), encoded by TSC13.
- malonyl-CoA + H+ + icosanoyl-CoA => carbon dioxide + coenzyme A + 3-oxodocosanoyl-CoA in the cytoplasm. elongase II or III (3-oxodocosanoyl-CoA), encoded by ELO2 or ELO3.
- H+ + 3-oxodocosanoyl-CoA + NADPH => NADP(+) + 3-hydroxydocosanoyl-CoA in the cytoplasm. B-ketoacyl-CoA reductase (3-hydroxydocosanoyl-CoA), encoded by IFA38.
- 3-hydroxydocosanoyl-CoA <=> H2O + trans-docos-2-enoyl-CoA in the cytoplasm. B-hydroxyacyl-CoA dehydratase (trans-docos-2-enoyl-CoA), encoded by PHS1.
- H+ + NADPH + trans-docos-2-enoyl-CoA => docosanoyl-CoA + NADP(+) in the cytoplasm. trans-2-enoyl-CoA reductase (n-C22:0CoA), encoded by TSC13.
- malonyl-CoA + H+ + docosanoyl-CoA => carbon dioxide + coenzyme A + 3-oxotetracosanoyl-CoA in the cytoplasm. elongase II or III (3-oxotetracosanoyl-CoA), encoded by ELO2 or ELO3.
- H+ + 3-oxotetracosanoyl-CoA + NADPH => NADP(+) + 3-hydroxytetracosanoyl-CoA in the cytoplasm. B-ketoacyl-CoA reductase (3-hydroxytetracosanoyl-CoA), encoded by IFA38. MetaNetX ID curated (PR #220)
- 3-hydroxytetracosanoyl-CoA => H2O + trans-tetracos-2-enoyl-CoA in the cytoplasm. B-hydroxyacyl-CoA dehydratase (trans-tetracos-2-enoyl-CoA), encoded by PHS1. MetaNetX ID curated (PR #220) | rxnDirection curated (PR #227)
- H+ + NADPH + trans-tetracos-2-enoyl-CoA => tetracosanoyl-CoA + NADP(+) in the cytoplasm. trans-2-enoyl-CoA reductase (n-C24:0CoA), encoded by TSC13.
- malonyl-CoA + H+ + tetracosanoyl-CoA => carbon dioxide + coenzyme A + 3-oxohexacosanoyl-CoA in the cytoplasm. elongase III (3-oxohexacosanoyl-CoA), encoded by ELO3.
- H+ + 3-oxohexacosanoyl-CoA + NADPH => NADP(+) + (S)-3-hydroxyhexacosanoyl-CoA in the cytoplasm. B-ketoacyl-CoA reductase ((S)-3-hydroxyhexacosanoyl-CoA), encoded by IFA38.
- (S)-3-hydroxyhexacosanoyl-CoA <=> H2O + trans-hexacos-2-enoyl-CoA in the cytoplasm. B-hydroxyacyl-CoA dehydratase (trans-hexacos-2-enoyl-CoA), encoded by PHS1.
- H+ + NADPH + trans-hexacos-2-enoyl-CoA => NADP(+) + hexacosanoyl-CoA in the cytoplasm. trans-2-enoyl-CoA reductase (n-C26:0CoA), encoded by TSC13.
- H+ + stearoyl-CoA + oxygen + NADH => 2 H2O + NAD + oleoyl-CoA in the cytoplasm. stearoyl-CoA desaturase (n-C18:0CoA -> n-C18:1CoA), ER membrane, encoded by OLE1.
- H+ + palmitoyl-CoA + oxygen + NADH => 2 H2O + palmitoleoyl-CoA(4-) + NAD in the cytoplasm. palmitoyl-CoA desaturase (n-C16:0CoA -> n-C16:1CoA), ER membrane, encoded by OLE1.
- H2O + trans-2,cis-9-octadecadienoyl-CoA => coenzyme A + H+ + (9Z,12Z)-octadecadienoate in the cytoplasm. palmitoyl-CoA hydrolase, no gene assigned. metabolites observed in metabolomics data (PR #156)